Cardiolipin Biosynthesis CL(14:1(11Z)/15:1(9Z)/15:1(9Z)/22:0) (PW009910)

Organism: Saccharomyces cerevisiae S288C
Source: YMDB

Proteins:
Probable 1-acyl-sn-glycerol-3-phosphate acyltransferase (SLC1, YDL052C, P33333); Glycerol-3-phosphate O-acyltransferase 1 (GPT1, YBL011W, P32784); Glycerol-3-phosphate O-acyltransferase 2 (GPT2, YKR067W, P36148); Lysophospholipid acyltransferase (ALE1, YOR175C, Q08548); CDP-diacylglycerol--glycerol-3-phosphate 3-phosphatidyltransferase (PGS1, YCL004W, P25578); Phosphatidate cytidylyltransferase (CDS1, YBR029C, P38221); Cardiolipin synthase (CRD1, YDL142C, Q07560); Lipase 5 (TGL5, YOR081C, Q12043); Lipase 4 (TGL4, YKR089C, P36165); Phosphatidylglycerophosphatase GEP4, mitochondrial (GEP4, YHR100C, P38812); Taz1p (N1NWI7); Cld1p (N1P9W4); Mitochondrial distribution and morphology protein 35 (MDM35, YKL053C-A, O60200); Mitochondrial distribution and morphology protein 10 (MDM10, YAL010C, P18409); Maintenance of mitochondrial morphology protein 1 (MMM1, YLL006W, P41800); Mitochondrial distribution and morphology protein 34 (MDM34, YGL219C, P53083); Phosphatidate cytidylyltransferase, mitochondrial (TAM41, YGR046W, P53230); Protein UPS1, mitochondrial (UPS1, YLR193C, Q05776); Lysophosphatidic acid:oleoyl-CoA acyltransferase 1 (LOA1, YPR139C, Q06508); Mitochondrial distribution and morphology protein 12 (MDM12, YOL009C, Q92328)

Metabolites:
Coenzyme A; Glycerol 3-phosphate; Pyrophosphate; LPA(16:0/0:0); Cytidine triphosphate; Palmityl-CoA; Dihydroxyacetone phosphate; Cytidine monophosphate; NADPH; NADP; hexadec-2-enoyl-CoA; palmitoyl-CoA; hydron; water; phosphate; PA(16:0/16:1(9Z)); CL(14:1(11Z)/15:1(9Z)/15:1(9Z)/22:0); 1-MLCL(0:0/16:0/16:0/16:0); 2-MLCL(16:0/16:0/16:0/0:0); CDP-DG(14:1(11Z)/15:1(9Z)); CDP-DG(15:1(9Z)/22:0); PA(14:1(11Z)/15:1(9Z)); PGP(16:0/16:0); PG(16:0/16:0); Glycerone phosphate

Reactions of these enzymes among the pathway's metabolites:
1. PA(14:1(11Z)/15:1(9Z)) + Hydrogen Ion + Cytidine triphosphate => Pyrophosphate + CDP-DG(14:1(11Z)/15:1(9Z)); enzyme: Phosphatidate cytidylyltransferase (CDS1), Phosphatidate cytidylyltransferase, mitochondrial (TAM41)
2. CDP-DG(14:1(11Z)/15:1(9Z)) + Glycerol 3-phosphate => PGP(16:0/16:0) + Hydrogen Ion + Cytidine monophosphate; enzyme: CDP-diacylglycerol--glycerol-3-phosphate 3-phosphatidyltransferase (PGS1)
3. PGP(16:0/16:0) + water => phosphate + PG(16:0/16:0); enzyme: Phosphatidylglycerophosphatase GEP4, mitochondrial (GEP4)
4. PG(16:0/16:0) + CDP-DG(15:1(9Z)/22:0) => Cytidine monophosphate + Hydrogen Ion + CL(14:1(11Z)/15:1(9Z)/15:1(9Z)/22:0); enzyme: Cardiolipin synthase (CRD1)
5. CL(14:1(11Z)/15:1(9Z)/15:1(9Z)/22:0) => 1-MLCL(0:0/16:0/16:0/16:0); enzyme: Cld1p (N1P9W4)
6. 2-MLCL(16:0/16:0/16:0/0:0) => CL(14:1(11Z)/15:1(9Z)/15:1(9Z)/22:0); enzyme: Taz1p (N1NWI7)